ecoli_k12_genome (kshitijtandon/fisabio-gapseq-workshop): arsenate detoxification I
Organism: an organism or community that the file does not name
3 reactions and 34 genes.

1. ATP phosphohydrolase (protein-secreting), EC 7.1.2.2, 3.6.3.14
   H2O + ATP -> Phosphate + H+ + ADP  (cytosol)
   Genes: (NP_414796.2 or NP_415376.4 or NP_415644.1 or NP_416917.1) and (NP_414982.1 or NP_414983.1 or NP_415434.1 or NP_418190.1 or NP_418194.1) and NP_415284.1 and (NP_415286.1 or NP_418181.1) and NP_415406.1 and NP_415407.1 and NP_418187.1 and NP_418188.1 and NP_418189.1 and NP_418191.1

2. phosphate-transporting ATPase, EC 3.6.3.27, 3.A.1.7.-, 7.3.2.1
   H2O [cytosol] + ATP [cytosol] + Phosphate [extracellular space] -> 2 Phosphate [cytosol] + H+ [cytosol] + ADP [cytosol]
   Genes: ((NP_415406.1 or NP_415434.1) and NP_415407.1 and NP_418181.1) or NP_414796.2 or NP_416293.1 or NP_417907.2 or NP_417910.1 or NP_418184.1

3. ATP phosphohydrolase (ferric-ion-transporting), EC 3.6.3.30, 7.2.2.e
   H2O [cytosol] + ATP [cytosol] + fe3 [extracellular space] -> Phosphate [cytosol] + H+ [cytosol] + fe3 [cytosol] + ADP [cytosol]
   Genes: NP_414796.2 or NP_415376.4 or NP_415644.1 or NP_416917.1 or NP_414695.1 or NP_415017.1 or NP_415024.4 or NP_415251.1 or NP_416146.1 or NP_416371.4 or NP_416787.1 or NP_417201.1 or NP_417209.1 or NP_418529.1 or NP_418578.1 or NP_418709.1